Path2Models BMID000000142378: Fatty acid degradation
Organism: Sulfurospirillum barnesii (strain ATCC 700032 / DSM 10660 / SES-3)
1 reaction and 2 genes.
The model assigns no subsystems; reactions are grouped by the KEGG pathway of their KEGG reaction, so a group may be only a fragment of its pathway. Arrows are two-way because the pipeline did not curate directions.

reaction | equation | compartment | EC | gene rule | PMID
MNXR2003_i: Palmitate:CoA ligase (AMP-forming) | diphosphate(3-) + AMP + palmitoyl-CoA <-> palmitate + CoA + ATP | intracellular | 6.2.1.12, 6.2.1.3 | Sulba_0154 or Sulba_1517 | -